myb71 (jotech/gapseq): L-threonine degradation IV
Organism: an organism or community that the file does not name
4 reactions and 1 gene.

1. L-threonine acetaldehyde-lyase (glycine-forming), EC 4.1.2.48, 4.1.2.5
   L-Threonine -> Acetaldehyde + Glycine  (cytosol)
   Genes: MYb71_2_531

2. L-Allothreonine acetaldehyde-lyase, EC 4.1.2.48, 4.1.2.5
   L-Allothreonine <-> Acetaldehyde + Glycine  (cytosol)
   Genes: MYb71_2_531

3. acetaldehyde:NAD+ oxidoreductase (CoA-acetylating), EC 1.2.1.10
   NAD + CoA + Acetaldehyde <-> H+ + NADH + Acetyl-CoA  (cytosol)

4. butanal:NAD+ oxidoreductase (CoA-acylating), EC 1.2.1.10
   NAD + CoA + Butanal <-> H+ + NADH + Butyryl-CoA  (cytosol)